Pathway: Glycine, serine and threonine metabolism - Escherichia coli JJ1886
KEGG pathway ecoj00260
Organism: Escherichia coli JJ1886 (Prokaryotes > Bacteria > Enterobacteria > Escherichia)
Genes are placed on KEGG's reference pathway by orthology. The organism may not use every step.
Class: Metabolism > Amino acid metabolism

[Threonine biosynthesis, aspartate => homoserine => threonine (module M00018, complete in this genome)]
Step 1: L-Aspartate => 4-Phospho-L-aspartate. ATP + L-Aspartate <=> ADP + 4-Phospho-L-aspartate (R00480, EC 2.7.2.4). Catalysed by aspartate kinase: P423_22330; bifunctional aspartokinase / homoserine dehydrogenase 1: thrA (P423_00005); bifunctional aspartokinase / homoserine dehydrogenase 2: metL (P423_21845).
Step 2: 4-Phospho-L-aspartate => L-Aspartate 4-semialdehyde. L-Aspartate 4-semialdehyde + Orthophosphate + NADP+ <=> 4-Phospho-L-aspartate + NADPH + H+ (R02291, EC 1.2.1.11). Catalysed by aspartate-semialdehyde dehydrogenase: P423_19125.
Step 3: L-Aspartate 4-semialdehyde <=> L-Homoserine. L-Homoserine + NAD+ <=> L-Aspartate 4-semialdehyde + NADH + H+ (R01773, EC 1.1.1.3). Catalysed by bifunctional aspartokinase / homoserine dehydrogenase 1: thrA; bifunctional aspartokinase / homoserine dehydrogenase 2: metL. Alternatively: L-Homoserine + NADP+ <=> L-Aspartate 4-semialdehyde + NADPH + H+ (R01775, EC 1.1.1.3). Catalysed by bifunctional aspartokinase / homoserine dehydrogenase 1: thrA; bifunctional aspartokinase / homoserine dehydrogenase 2: metL.
Step 4: L-Homoserine => O-Phospho-L-homoserine. ATP + L-Homoserine <=> ADP + O-Phospho-L-homoserine (R01771, EC 2.7.1.39). Catalysed by homoserine kinase: P423_00010.
Step 5: O-Phospho-L-homoserine => L-Threonine. O-Phospho-L-homoserine + H2O <=> L-Threonine + Orthophosphate (R01466, EC 4.2.3.1). Catalysed by threonine synthase: P423_00015.

[Serine biosynthesis, glycerate-3P => serine (module M00020, complete in this genome)]
Step 1: 3-Phospho-D-glycerate <=> 3-Phosphonooxypyruvate. 3-Phospho-D-glycerate + NAD+ <=> 3-Phosphonooxypyruvate + NADH + H+ (R01513, EC 1.1.1.95). Catalysed by D-3-phosphoglycerate dehydrogenase / 2-oxoglutarate reductase: P423_15560, P423_15975.
Step 2: 3-Phosphonooxypyruvate <=> O-Phospho-L-serine. O-Phospho-L-serine + 2-Oxoglutarate <=> 3-Phosphonooxypyruvate + L-Glutamate (R04173, EC 2.6.1.52). Catalysed by phosphoserine aminotransferase: P423_04755.
Step 3: O-Phospho-L-serine => L-Serine. O-Phospho-L-serine + H2O <=> L-Serine + Orthophosphate (R00582, EC 3.1.3.3). Catalysed by phosphoserine phosphatase: serB (P423_24920).

[Glycine cleavage system (module M00621, complete in this genome)]
Step 1: Glycine + Lipoylprotein <=> [Protein]-S8-aminomethyldihydrolipoyllysine + CO2 (R03425, EC 1.4.4.2). Catalysed by glycine cleavage system P protein (glycine dehydrogenase): P423_15930.
Step 2: [Protein]-S8-aminomethyldihydrolipoyllysine + Tetrahydrofolate <=> Dihydrolipoylprotein + 5,10-Methylenetetrahydrofolate + Ammonia (R04125, EC 2.1.2.10). Catalysed by glycine cleavage system T protein (aminomethyltransferase): gcvT (P423_15940).
Step 3: Dihydrolipoylprotein => Lipoylprotein. Dihydrolipoylprotein + NAD+ <=> Lipoylprotein + NADH + H+ (R03815, EC 1.8.1.4). Catalysed by dihydrolipoyl dehydrogenase: P423_00625, P423_22525.
Step 4: From the substrate of step 2: Glycine + Tetrahydrofolate => Ammonia + 5,10-Methylenetetrahydrofolate. Glycine + Tetrahydrofolate + NAD+ <=> 5,10-Methylenetetrahydrofolate + Ammonia + CO2 + NADH + H+ (R01221, EC 1.4.1.27). Catalysed by glycine cleavage system P protein (glycine dehydrogenase): P423_15930; dihydrolipoyl dehydrogenase: P423_00625, P423_22525; glycine cleavage system T protein (aminomethyltransferase): gcvT; glycine cleavage system H protein: P423_15935.

[Further reactions]
- Glycine <=> L-Serine. 5,10-Methylenetetrahydrofolate + Glycine + H2O <=> Tetrahydrofolate + L-Serine (R00945, EC 2.1.2.1). Catalysed by glycine hydroxymethyltransferase: glyA (P423_13955).
- L-Serine => Pyruvate. L-Serine <=> Pyruvate + Ammonia (R00220, EC 4.3.1.17, 4.3.1.19). Catalysed by L-serine dehydratase: P423_17555, P423_09620, P423_15295; threonine dehydratase: P423_17580, P423_20890.
- Betaine aldehyde => Betaine. Betaine aldehyde + NAD+ + H2O <=> Betaine + NADH + 2 H+ (R02565, EC 1.2.1.8). Catalysed by betaine-aldehyde dehydrogenase: P423_01695.
- Betaine aldehyde => Betaine. Betaine aldehyde + NADP+ + H2O <=> Betaine + NADPH + 2 H+ (R02566, EC 1.2.1.8). Catalysed by betaine-aldehyde dehydrogenase: P423_01695.
- L-Threonine <=> Glycine. L-Threonine <=> Glycine + Acetaldehyde (R00751, EC 4.1.2.48). Catalysed by threonine aldolase: P423_04320.
- Glycine <=> L-2-Amino-3-oxobutanoic acid. Acetyl-CoA + Glycine <=> CoA + L-2-Amino-3-oxobutanoic acid (R00371, EC 2.3.1.29). Catalysed by glycine C-acetyltransferase: P423_20100.
- Glycine <=> L-Allothreonine. L-Allothreonine <=> Glycine + Acetaldehyde (R06171, EC 4.1.2.48). Catalysed by threonine aldolase: P423_04320.
- L-Allothreonine => L-2-Amino-3-oxobutanoic acid. L-Allothreonine + NADP+ <=> L-2-Amino-3-oxobutanoic acid + NADPH + H+ (R10851, EC 1.1.1.381). Catalysed by 3-hydroxy acid dehydrogenase / malonic semialdehyde reductase: P423_08440.
- L-Threonine => 2-Oxobutanoate. L-Threonine <=> 2-Oxobutanoate + Ammonia (R00996, EC 4.3.1.19). Catalysed by threonine dehydratase: P423_17580, P423_20890.
- L-Threonine => L-2-Amino-3-oxobutanoic acid. L-Threonine + NAD+ <=> L-2-Amino-3-oxobutanoic acid + NADH + H+ (R01465, EC 1.1.1.103). Catalysed by threonine 3-dehydrogenase: tdh (P423_20095).
- L-Serine <=> D-Serine (R00589, EC 5.1.1.10). Catalysed by amino-acid racemase: P423_15700.
- D-Serine <=> Pyruvate. D-Serine <=> Pyruvate + Ammonia (R00221, EC 4.3.1.18). Catalysed by D-serine dehydratase: P423_13160.
- L-Serine => Phosphatidylserine. CDP-diacylglycerol + L-Serine <=> CMP + Phosphatidylserine (R01800, EC 2.7.8.8). Catalysed by CDP-diacylglycerol---serine O-phosphatidyltransferase: pssA (P423_14135).
- L-Serine => L-Tryptophan. L-Serine + Indoleglycerol phosphate <=> L-Tryptophan + D-Glyceraldehyde 3-phosphate + H2O (R02722, EC 4.2.1.20). Catalysed by tryptophan synthase alpha chain: P423_07445; tryptophan synthase beta chain: P423_07450.
- D-Glycerate <=> Hydroxypyruvate. D-Glycerate + NAD+ <=> Hydroxypyruvate + NADH + H+ (R01388, EC 1.1.1.81). Catalysed by glyoxylate/hydroxypyruvate/2-ketogluconate reductase: P423_19780; glyoxylate/hydroxypyruvate reductase: ghrA (P423_05580).
- D-Glycerate <=> Hydroxypyruvate. D-Glycerate + NADP+ <=> Hydroxypyruvate + NADPH + H+ (R01392, EC 1.1.1.79, 1.1.1.81). Catalysed by glyoxylate/hydroxypyruvate/2-ketogluconate reductase: P423_19780; glyoxylate/hydroxypyruvate reductase: ghrA.
- D-Glycerate => 2-Phospho-D-glycerate. D-Glycerate + ATP <=> 2-Phospho-D-glycerate + ADP (R08572, EC 2.7.1.165). Catalysed by glycerate 2-kinase: P423_17595, P423_02615.
- 2-Phospho-D-glycerate <=> 3-Phospho-D-glycerate (R01518, EC 5.4.2.11, 5.4.2.12). Catalysed by 2,3-bisphosphoglycerate-dependent phosphoglycerate mutase: gpmA (P423_03730); 2,3-bisphosphoglycerate-independent phosphoglycerate mutase: P423_20075; 2,3-bisphosphoglycerate-dependent phosphoglycerate mutase: P423_24955.

[Modules complete in this genome]
- Serine biosynthesis, glycerate-3P => serine (M00020)
- Threonine biosynthesis, aspartate => homoserine => threonine (M00018)
- Glycine cleavage system (M00621)
